One subsystem of blankName (saracardoso/Metabolic_Models), a genome-scale metabolic model of Homo sapiens: 61 reactions and 39 genes.

1. MAR01305, EC 1.14.99.1
   arachidonate + 2 O2 => prostaglandin G2  (endoplasmic reticulum)
   Genes: PTGS2 or PTGS1
   Evidence: PMID 4521806, 4776443
   KEGG R01590; MetaNetX MNXR124630 Closed in the default model.

2. MAR01307, EC 1.14.99.1
   2 H+ + prostaglandin G2 => H2O + prostaglandin H2  (endoplasmic reticulum)
   Genes: PTGS2 or PTGS1
   Evidence: PMID 4514999
   MetaNetX MNXR124631 Closed in the default model.

3. MAR01308, EC 5.3.99.4
   prostaglandin H2 => prostaglandin I2  (endoplasmic reticulum)
   Genes: PTGIS
   Evidence: PMID 15115769
   Rhea 23581, 23580; KEGG R02267; MetaNetX MNXR107419 Closed in the default model.

4. MAR01313, EC 5.3.99.5
   prostaglandin H2 => thromboxane A2  (endoplasmic reticulum)
   Genes: TBXAS1
   Evidence: PMID 7925341, 11465543
   Rhea 17138, 17137; KEGG R02268; MetaNetX MNXR107420

5. MAR01315
   H2O + thromboxane A2 => thromboxane B2  (endoplasmic reticulum)
   KEGG R03878; MetaNetX MNXR108496 Closed in the default model.

6. MAR01310
   6-oxo-prostaglandin F1alpha => H2O + prostaglandin I2  (endoplasmic reticulum)
   Evidence: PMID 10534257
   KEGG R03521; MetaNetX MNXR103762 Closed in the default model.

7. NAD Dependent 11-Hydroxythromboxane B2 Dehydrogenase
   11-dehydro-thromboxane B2 + H+ + NADH <=> NAD+ + thromboxane B2  (cytosol)
   Rhea 52315, 52312; KEGG R05060; MetaNetX MNXR109296

8. MAR01319
   6-oxo-prostaglandin E1 + H+ + NADH <=> 6-oxo-prostaglandin F1alpha + NAD+  (cytosol)

9. MAR01318
   6-oxo-prostaglandin F1alpha => H2O + prostaglandin I2  (cytosol)
   KEGG R03521; MetaNetX MNXR103762 Closed in the default model.

10. MAR01320
   6-oxo-prostaglandin F1alpha + 2 H+ + 2 NADH <=> H2O + 2 NAD+ + prostaglandin F1alpha  (cytosol)

11. MAR01321, EC 4.2.1.-
   H2O + prostaglandin A2 <=> prostaglandin E2  (cytosol)
   Genes: RPP14 or SCARF2
   Evidence: PMID 10200320, 234423
   Rhea 50539, 50536; KEGG R02583; MetaNetX MNXR107594

12. MAR01324
   H2O + prostaglandin B2 <=> prostaglandin E2  (cytosol)
   Evidence: PMID 11447235
   MetaNetX MNXR103603

13. MAR01341, EC 3.1.-.-
   H2O + prostaglandin-PGE2-glyceryl ester <=> glycerol + H+ + prostaglandin E2  (cytosol)
   Evidence: PMID 11447235

14. MAR01342, EC 3.1.-.-
   H2O + prostaglandin-PGE2-1-glyceryl ester <=> glycerol + H+ + prostaglandin E2  (cytosol)
   Evidence: PMID 11447235
   MetaNetX MNXR103601

15. MAR01343, EC 3.1.-.-
   H2O + prostaglandin-PGE2-3-glyceryl ester <=> glycerol + H+ + prostaglandin E2  (cytosol)
   Evidence: PMID 11447235
   MetaNetX MNXR103602

16. MAR01347, EC 3.5.1.99
   2-arachidonoylglycerol + H2O <=> arachidonate + glycerol + H+  (cytosol)
   Genes: FAAH
   Evidence: PMID 12023533, 11585048
   MetaNetX MNXR103699

17. MAR01346, EC 3.5.1.99
   arachidonate + ethanolamine => anandamide + H2O  (cytosol)
   Genes: FAAH
   Evidence: PMID 11585048, 12023533, 12060782, 11585048
   KEGG R09536; MetaNetX MNXR103590

18. MAR01364
   arachidonate + O2- => 12-peroxy-(5Z,8Z,10E,14Z)-eicosatetraenoate + H+  (cytosol)
   Evidence: PMID 2123555 Closed in the default model.

19. MAR01365
   12-peroxy-(5Z,8Z,10E,14Z)-eicosatetraenoate + ascorbate + O2 => 11,15-cyclo-12,14-cycloperoxy-8-hydroperoxy-(5Z,9E)-eicosadienoate + monodehydroascorbate  (cytosol)
   Evidence: PMID 2123555

20. MAR01366
   11,15-cyclo-12,14-cycloperoxy-8-hydroperoxy-(5Z,9E)-eicosadienoate + 4 H+ <=> 11,15-cyclo-8,12,14-trihydroxy-(5Z,9E)-eicosadienoic acid + H2O  (cytosol)
   Evidence: PMID 2123555

21. MAR01322, EC 5.3.-.-
   prostaglandin A2 => prostaglandin C2  (cytosol)
   Evidence: PMID 234423
   Rhea 50543, 50540; KEGG R05056; MetaNetX MNXR103969 Closed in the default model.

22. MAR01323, EC 5.3.3.9
   prostaglandin B2 => prostaglandin C2  (cytosol)
   Evidence: PMID 234423
   Rhea 50547, 50544; KEGG R05057; MetaNetX MNXR103970 Closed in the default model.

23. MAR01328
   15-keto-prostaglandin F2alpha + H+ + NADH <=> NAD+ + prostaglandin F2alpha  (cytosol)
   KEGG R02683; MetaNetX MNXR107665

24. MAR01325, EC 1.1.1.188
   NAD+ + prostaglandin F2alpha => H+ + NADH + prostaglandin H2  (cytosol)
   Genes: AKR1C3
   KEGG R02264; MetaNetX MNXR107416

25. MAR01312, EC 5.3.99.3
   prostaglandin H2 => prostaglandin E2  (cytosol)
   Genes: PTGES3 or PTGES2 or PTGES
   Evidence: PMID 10922363
   Rhea 12894, 12893; KEGG R02265; MetaNetX MNXR107417 Closed in the default model.

26. MAR01330, EC 5.3.99.2
   prostaglandin H2 => prostaglandin D2  (cytosol)
   Genes: PTGDS or HPGDS
   Rhea 10601, 10600; KEGG R02266; MetaNetX MNXR107418 Closed in the default model.

27. MAR01329, EC 1.1.1.188
   H+ + NADPH + prostaglandin D2 => NADP+ + prostaglandin F2alpha  (cytosol)
   Genes: AKR1C3
   Rhea 10143, 10140; KEGG R02684; MetaNetX MNXR107666 Closed in the default model.

28. MAR01326, EC 1.1.1.188
   NADP+ + prostaglandin F2alpha => H+ + NADPH + prostaglandin H2  (cytosol)
   Genes: AKR1C3
   Evidence: PMID 12543809, 7948008
   Rhea 45313, 45312; KEGG R02264; MetaNetX MNXR107416 Closed in the default model.

29. MAR01339, EC 5.3.99.5
   12(S)-HHT + H+ + malonic-dialdehyde <=> prostaglandin H2  (cytosol)
   Genes: TBXAS1
   Evidence: PMID 6812567, 6440597, 11097184, 6440597
   MetaNetX MNXR103501

30. MAR01327, EC 1.1.1.184, 1.1.1.189
   NADP+ + prostaglandin F2alpha => H+ + NADPH + prostaglandin E2  (cytosol)
   Genes: DHRS4 or CBR1 or CBR3 or AKR1C3
   Rhea 24509, 24508; KEGG R02581; MetaNetX MNXR107593 Closed in the default model.

31. MAR01332
   H2O + prostaglandin J2 <=> prostaglandin D2  (cytosol)
   Evidence: PMID 9755286, 10200320, 10200320, 11786541, 8521498, 8521498, 11786541
   Rhea 50559, 50556; KEGG R02801; MetaNetX MNXR103606, MNXR107733

32. MAR01334
   15-deoxy-PGD2 + H2O <=> prostaglandin D2  (cytosol)
   Evidence: PMID 8521498, 11786541
   MetaNetX MNXR103895

33. MAR01336
   15-dehydro-prostaglandin D2 + H+ + NADPH <=> NADP+ + prostaglandin D2  (cytosol)
   KEGG R02800; MetaNetX MNXR107732

34. MAR01338
   15-deoxy-delta-12,14-PGD2 + H2O <=> prostaglandin D2  (cytosol)

35. MAR01383
   9-deoxy-delta12-PGD2 + H2O <=> 2 H+ + prostaglandin D2  (cytosol)
   Evidence: PMID 9755286
   MetaNetX MNXR103953

36. MAR01333
   H2O + prostaglandin J2 <=> prostaglandin D2  (endoplasmic reticulum)
   Evidence: PMID 9755286, 10200320, 10200320, 11786541, 8521498, 8521498, 11786541
   Rhea 50559, 50556; KEGG R02801; MetaNetX MNXR103606, MNXR107733

37. MAR01335
   delta-12-prostaglandin J2 + H2O => prostaglandin D2  (endoplasmic reticulum)
   Evidence: PMID 9755286
   KEGG R02801; MetaNetX MNXR103947 Closed in the default model.

38. MAR01337
   13,14-dihydro-15-keto-PGD2 <=> 15-dehydro-prostaglandin D2 + 2 H+  (cytosol)

39. MAR01344, EC 1.1.1.141
   15-oxo-prostaglandin E2-glyceryl ester + H+ + NADPH <=> NADP+ + prostaglandin-PGE2-glyceryl ester  (cytosol)
   Genes: HPGD

40. MAR01345
   H2O + prostaglandin-PGB2-glyceryl ester <=> prostaglandin-PGE2-glyceryl ester  (cytosol)
   Evidence: PMID 11447235
   MetaNetX MNXR103604

41. MAR01350, EC 1.14.99.1
   2-arachidonoylglycerol + O2 => 12-hydroperoxyeicosatetraenoate-glyceryl-ester  (cytosol)
   Genes: PTGS2 or PTGS1
   Evidence: PMID 12244105
   MetaNetX MNXR103599

42. MAR01370, EC 2.5.1.18
   GSH + prostaglandin A2 <=> S-(PGA2)-glutathione  (cytosol)
   Genes: MGST1 or GSTO2 or GSTP1 or MGST2 or GSTT2 or GSTZ1 or GSTT2B or GSTM1 or GSTM5 or GSTM3 or MGST3 or PTGES or GSTO1 or HPGDS or GSTM4 or GSTA4 or GSTA3 or GSTA5 or GSTK1 or GSTM2 or GSTA1 or GSTA2
   Evidence: PMID 9755286
   MetaNetX MNXR103959

43. MAR01374
   15-deoxy-delta-12,14-PGJ2 + H2O <=> delta-12-prostaglandin J2  (cytosol)
   KEGG R07067; MetaNetX MNXR110775

44. MAR01373
   delta-12-prostaglandin J2 <=> prostaglandin J2  (cytosol)
   KEGG R05058; MetaNetX MNXR103894

45. MAR01367, EC 1.1.1.188, 2.5.1.18
   GSH + prostaglandin J2 <=> S-(PGJ2)-glutathione  (cytosol)
   Genes: MGST1 or GSTO2 or GSTP1 or MGST2 or GSTT2 or GSTZ1 or GSTT2B or GSTM1 or GSTM5 or GSTM3 or MGST3 or PTGES or GSTO1 or HPGDS or GSTM4 or GSTA4 or GSTA3 or GSTA5 or AKR1C3 or GSTK1 or GSTM2 or GSTA1 or GSTA2
   Evidence: PMID 9755286, 9755286
   MetaNetX MNXR103951

46. MAR01379, EC 2.5.1.18
   delta-12-prostaglandin J2 + GSH <=> S-(9-deoxy-delta9,12-PGD2)-glutathione  (cytosol)
   Genes: MGST1 or GSTO2 or GSTP1 or MGST2 or GSTT2 or GSTZ1 or GSTT2B or GSTM1 or GSTM5 or GSTM3 or MGST3 or PTGES or GSTO1 or HPGDS or GSTM4 or GSTA4 or GSTA3 or GSTA5 or GSTK1 or GSTM2 or GSTA1 or GSTA2
   Evidence: PMID 9755286
   MetaNetX MNXR103952

47. MAR01382, EC 1.1.1.188
   H+ + NADPH + S-(9-deoxy-delta9,12-PGD2)-glutathione <=> NADP+ + S-(11-OH-9-deoxy-delta9,12-PGD2)-glutathione  (cytosol)
   Genes: AKR1C3
   Evidence: PMID 9755286
   MetaNetX MNXR103954

48. MAR01375
   15-deoxy-prostaglandin J2 + H2O => prostaglandin J2  (cytosol)
   Evidence: PMID 10200320, 8521498, 11786541
   MetaNetX MNXR103607 Closed in the default model.

49. MAR01376
   15-deoxy-prostaglandin J2 + H2O => delta-12-prostaglandin J2  (cytosol)
   Evidence: PMID 11786541, 8521498, 11786541, 8521498
   MetaNetX MNXR103896 Closed in the default model.

50. MAR01384, EC 2.5.1.18
   9-deoxy-delta12-PGD2 + GSH <=> S-(9-deoxy-delta12-PGD2)-glutathione  (cytosol)
   Genes: MGST1 or GSTO2 or GSTP1 or MGST2 or GSTT2 or GSTZ1 or GSTT2B or GSTM1 or GSTM5 or GSTM3 or MGST3 or PTGES or GSTO1 or HPGDS or GSTM4 or GSTA4 or GSTA3 or GSTA5 or GSTK1 or GSTM2 or GSTA1 or GSTA2
   Evidence: PMID 9755286
   MetaNetX MNXR103950

51. MAR01387, EC 1.1.1.188
   H+ + NADPH + S-(9-deoxy-delta12-PGD2)-glutathione <=> NADP+ + S-(11-hydroxy-9-deoxy-delta12-PGD2)-glutathione  (cytosol)
   Genes: AKR1C3
   Evidence: PMID 9755286
   MetaNetX MNXR103955

52. MAR01388, EC 1.13.11.33
   dihomo-gamma-linolenate + O2 => 15-HpETrE  (cytosol)
   Genes: ALOX15 or ALOX15B

53. MAR01389
   15(S)-HETrE + H2O <=> 15-HpETrE + 2 H+  (cytosol)
   Evidence: PMID 10617998, 1329675
   MetaNetX MNXR103972

54. MAR01390, EC 1.14.99.1
   dihomo-gamma-linolenate + 2 O2 => prostaglandin G1  (cytosol)
   Genes: PTGS2 or PTGS1
   Evidence: PMID 9115911, 9732298
   MetaNetX MNXR103973 Closed in the default model.

55. MAR01391, EC 1.14.99.1
   dihomo-gamma-linolenate + 2 O2 => prostaglandin G1  (endoplasmic reticulum)
   Genes: PTGS2 or PTGS1
   Evidence: PMID 9115911, 9732298
   MetaNetX MNXR103973

56. MAR01393, EC 1.14.99.1
   2 H+ + prostaglandin G1 <=> H2O + prostaglandin H1  (endoplasmic reticulum)
   Genes: PTGS2 or PTGS1

57. MAR01395, EC 4.2.1.-
   H2O + prostaglandin A1 => prostaglandin E1  (cytosol)
   Genes: RPP14 or SCARF2
   Evidence: PMID 234423
   Rhea 50551, 50548; MetaNetX MNXR103971 Closed in the default model.

58. MAR01394, EC 5.3.99.3
   prostaglandin E1 => prostaglandin H1  (cytosol)
   Genes: PTGES3 or PTGES2 or PTGES
   Evidence: PMID 9732298, 9115911
   Rhea 50439, 50436; MetaNetX MNXR103985 Closed in the default model.

59. MAR01398, EC 2.5.1.18
   GSH + prostaglandin A1 <=> S-(PGA1)-glutathione  (cytosol)
   Genes: MGST1 or GSTO2 or GSTP1 or MGST2 or GSTT2 or GSTZ1 or GSTT2B or GSTM1 or GSTM5 or GSTM3 or MGST3 or PTGES or GSTO1 or HPGDS or GSTM4 or GSTA4 or GSTA3 or GSTA5 or GSTK1 or GSTM2 or GSTA1 or GSTA2
   Evidence: PMID 9755286
   MetaNetX MNXR103961

60. MAR01401, EC 5.3.3.9
   prostaglandin A1 => prostaglandin C1  (cytosol)
   Evidence: PMID 234423
   Rhea 10463, 10460; KEGG R04565; MetaNetX MNXR103960 Closed in the default model.

61. MAR01402, EC 5.3.3.9
   prostaglandin B1 => prostaglandin C1  (cytosol)
   Evidence: PMID 234423
   Rhea 50555, 50552; MetaNetX MNXR103968 Closed in the default model.

Subsystem: Prostaglandin biosynthesis